Streptomycin biosynthesis in an organism or community that the file does not name
Subsystem of bin.2 (chinnyy/Gapseq_sponge_MAGs), a genome-scale metabolic model of an organism or community that the file does not name. It holds 3 reactions.
The model file names no subsystems; reactions are grouped by the subsystem or pathway that their identifiers have in BiGG, VMH, KEGG or MetaCyc, so a group may be only a fragment of its pathway.

1. dTTP:alpha-D-glucose-1-phosphate thymidylyltransferase, EC 2.7.7.24
   Glucose-1-phosphate + TTP <=> PPi + dTDPglucose  (cytosol)
   KEGG R02328; MetaNetX MNXR99846

2. dTDPglucose 4,6-hydro-lyase, EC 4.2.1.46
   dTDPglucose => H2O + dTDP-4-oxo-6-deoxy-D-glucose  (cytosol)
   KEGG R06513; MetaNetX MNXR104761

3. alpha-D-glucose 1,6-phosphomutase, EC 5.4.2.2
   Glucose-1-phosphate <=> beta-D-Glucose 6-phosphate  (cytosol)